Path2Models BMID000000140820: Tyrosine metabolism
Organism: Coxiella burnetii (strain CbuK_Q154)
3 reactions and 1 gene.
The model assigns no subsystems; reactions are grouped by the KEGG pathway of their KEGG reaction, so a group may be only a fragment of its pathway. Arrows are two-way because the pipeline did not curate directions.

- 2-oxoglutarate + L-tyrosine zwitterion <=> 3-(4-hydroxyphenyl)pyruvate + L-glutamate in the intracellular. L-tyrosine:2-oxoglutarate aminotransferase (EC 2.6.1.1, 2.6.1.5, 2.6.1.57, 2.6.1.9), encoded by CbuK_1319. KEGG R00734.
- H(+) + H2O + dioxygen + L-tyrosine zwitterion <=> H(+) + NH4(+) + 3-(4-hydroxyphenyl)pyruvate + hydrogen peroxide in the intracellular. L-Tyrosine:oxygen oxidoreductase (deaminating) (EC 1.4.3.2), encoded by CbuK_1319. KEGG R00729.
- pyruvate + L-tyrosine zwitterion <=> 3-(4-hydroxyphenyl)pyruvate + L-alanine zwitterion in the intracellular. L-tyrosine:pyruvate aminotransferase (EC 2.6.1.58), encoded by CbuK_1319. KEGG R09254.